Carbohydrates and related molecules in an organism or community that the file does not name
Subsystem of GCF_001422545 (apachecolab/GEM-Generation-Pipeline), a genome-scale metabolic model of an organism or community that the file does not name. It holds 7 reactions and 4 genes.
The model file names no subsystems; reactions are grouped by the subsystem or pathway that their identifiers have in BiGG, VMH, KEGG or MetaCyc, so a group may be only a fragment of its pathway.

1. Aldehyde dehydrogenase  propanal  NAD
   H2O + NAD+ + Propanal -> 2 H+ + NADH + Propionate (n-C3:0)  (cytosol)

2. Beta glucosidase  cellobiose, EC 3.2.1.21, 3.2.1.74
   Cellobiose + H2O -> 2 D-Glucose  (extracellular space)
   Genes: WP_056848590.1

3. FORAMD, EC 3.5.1.49
   Formamide + H2O -> Formate + Ammonium  (cytosol)

4. Gluconokinase, EC 2.7.1.12
   ATP + D Gluconate <-> 6-Phospho-D-gluconate + ADP + H+  (cytosol)

5. Inositol catabolic reactions  lumped
   2-Inosose + ATP -> ADP + Dihydroxyacetone phosphate + 2 H+ + Malonate semialdehyde  (cytosol)
   Genes: WP_056851661.1

6. Alpha N arabinofuranosidase
   Alpha L Arabinan + 3 H2O -> 3 L-Arabinose  (extracellular space)
   Genes: WP_056849122.1

7. B phosphoglucomutase, EC 5.4.2.6
   Beta D glucose 6 phosphate <-> Beta D Glucose 1 phosphate  (cytosol)
   Genes: WP_056850912.1

Genes: WP_056848590.1, WP_056851661.1, WP_056849122.1, WP_056850912.1